One subsystem of Gvaginalis_draftGEM_v4 (V-Varga/Vaginomics__GEMs_MCMM), a genome-scale metabolic model of an organism or community that the file does not name: 8 reactions and 17 genes.

- ATP + D_Glucose ⇌ ADP + D Glucose 6 phosphate in the system. ATP D glucose 6 phosphotransferase (EC 2.7.1.1, 2.7.1.2), encoded by Gvaginalis_WP_004113009.1 or Gvaginalis_WP_004114978.1 or Gvaginalis_WP_004114979.1 or Gvaginalis_WP_009993557.1 or HMPREF9231_0053 or HMPREF9231_0673. Included by getKEGGModelForOrganism (without HMMs)
- D Glucose 6 phosphate ⇌ 1D myo Inositol 3 phosphate in the system. 1D myo inositol 3 phosphate lyase isomerizing (EC 5.5.1.4), encoded by Gvaginalis_WP_009994459.1 or HMPREF9231_1287. Included by getKEGGModelForOrganism (without HMMs)
- H2O + 1D myo Inositol 3 phosphate ⇌ Orthophosphate + myo_Inositol in the system. 1D myo inositol 3 phosphate phosphohydrolase (EC 3.1.3.25), encoded by HMPREF9231_0775. Included by getKEGGModelForOrganism (without HMMs)
- D Glucose 1 phosphate ⇌ D Glucose 6 phosphate in the system. alpha D glucose 1 6 phosphomutase (EC 5.4.2.2, 5.4.2.5), encoded by Gvaginalis_WP_009994669.1 or HMPREF9231_1168. Included by getKEGGModelForOrganism (without HMMs)
- D Glucose 1 phosphate + dTTP ⇌ Diphosphate + dTDP_glucose in the system. dTTP alpha D glucose 1 phosphate thymidylyltransferase (EC 2.7.7.24), encoded by Gvaginalis_WP_004112125.1 or HMPREF9231_1157. Included by getKEGGModelForOrganism (without HMMs)
- dTDP_glucose ⇌ H2O + dTDP 4 oxo 6 deoxy D glucose in the system. dTDPglucose 4 6 hydro lyase (EC 4.2.1.46), encoded by Gvaginalis_WP_009994684.1 or HMPREF9231_1155. Included by getKEGGModelForOrganism (without HMMs)
- dTDP 4 oxo 6 deoxy D glucose ⇌ dTDP 4 dehydro beta L rhamnose in the system. dTDP 4 dehydro 6 deoxy alpha D glucose 3 5 epimerase (EC 5.1.3.13), encoded by Gvaginalis_WP_004112126.1 or HMPREF9231_1156. Included by getKEGGModelForOrganism (without HMMs)
- NADP + dTDP L rhamnose ⇌ NADPH + H + dTDP 4 dehydro beta L rhamnose in the system. dTDP beta L rhamnose NADP 4 oxidoreductase (EC 1.1.1.133), encoded by Gvaginalis_WP_004112126.1 or HMPREF9231_1156. Included by getKEGGModelForOrganism (without HMMs)

Subsystem: Streptomycin biosynthesis